Selenocompound metabolism - Brevundimonas sp. MF30-B
KEGG pathway brf00450
Organism: Brevundimonas sp. MF30-B (Prokaryotes > Bacteria > Alphaproteobacteria > Brevundimonas)
Projected from a reference pathway through KEGG orthologs, so not all of it need apply to this organism.
Only part of this genome's gene assignments is listed here.
Class: Metabolism > Metabolism of other amino acids

[Reactions]
L-Selenocysteine => L-Alanine + Hydrogen selenide. L-Selenocysteine + Reduced acceptor <=> Hydrogen selenide + L-Alanine + Acceptor (R03599, EC 4.4.1.16). Catalysed by cysteine desulfurase / selenocysteine lyase: E4M01_07725.
Se-Methyl-L-selenocysteine => Methaneselenol. Se-Methyl-L-selenocysteine + H2O <=> Pyruvate + Ammonia + Methaneselenol (R09366, EC 4.4.1.1). Catalysed by cystathionine gamma-lyase: E4M01_12440.
L-Selenocysteine => L-Selenocystathionine. O-Phosphorylhomoserine + L-Selenocysteine <=> L-Selenocystathionine + Orthophosphate (R04944, EC 2.5.1.48). Catalysed by cystathionine gamma-synthase: metB (E4M01_03885).
L-Selenocystathionine => Selenohomocysteine. L-Selenocystathionine + H2O <=> Selenohomocysteine + Ammonia + Pyruvate (R04941, EC 4.4.1.13). Catalysed by cysteine-S-conjugate beta-lyase: metC (E4M01_09575).
Selenohomocysteine => L-Selenomethionine. Selenohomocysteine + 5-Methyltetrahydropteroyltri-L-glutamate <=> L-Selenomethionine + Tetrahydropteroyltri-L-glutamate (R09365, EC 2.1.1.13). Catalysed by 5-methyltetrahydrofolate--homocysteine methyltransferase: E4M01_11015, metH (E4M01_11025).
L-Selenomethionine => Methaneselenol. L-Selenomethionine + H2O <=> Methaneselenol + Ammonia + 2-Oxobutanoate (R04770, EC 4.4.1.1). Catalysed by cystathionine gamma-lyase: E4M01_12440.
L-Selenomethionine => Selenomethionyl-tRNA(Met). ATP + L-Selenomethionine + tRNA(Met) <=> AMP + Diphosphate + Selenomethionyl-tRNA(Met) (R04773, EC 6.1.1.10). Catalysed by methionyl-tRNA synthetase: E4M01_01940.
L-Selenocysteine => L-Selenocystathionine. O-Succinyl-L-homoserine + L-Selenocysteine <=> L-Selenocystathionine + Succinate (R04946, EC 2.5.1.48). Catalysed by cystathionine gamma-synthase: metB.
Selenite => Hydrogen selenide. Hydrogen selenide + 3 NADP+ + 3 H2O <=> Selenite + 3 NADPH + 5 H+ (R03596, EC 1.8.1.9). Catalysed by thioredoxin reductase (NADPH): E4M01_00685, trxB (E4M01_03850).
Methylselenic acid => Methaneselenol. 2 NADPH + 2 H+ + Methylselenic acid <=> 2 NADP+ + 2 H2O + Methaneselenol (R09372, EC 1.8.1.9). Catalysed by thioredoxin reductase (NADPH): E4M01_00685, trxB.
